Pathway: Biosynthesis of secondary metabolites - Rickettsia endosymbiont of Culicoides impunctatus
KEGG pathway rem01110
Organism: Rickettsia endosymbiont of Culicoides impunctatus (Prokaryotes > Bacteria > Alphaproteobacteria > Rickettsia)
Derived from the reference map by orthology, which does not show that the pathway is active here.
Only part of this genome's gene assignments is listed here.
Class: Pathway map

[Heme biosynthesis, plants and bacteria, glutamate => heme (module M00121, partly present)]
Step 1: L-Glutamate <=> L-Glutamyl-tRNA(Glu). tRNA(Glu) + L-Glutamate + ATP <=> L-Glutamyl-tRNA(Glu) + Diphosphate + AMP (R05578, EC 6.1.1.17). Catalysed by glutamyl-tRNA synthetase: gltX (LF885_02345), gltX (LF885_03915).
Step 2: L-Glutamyl-tRNA(Glu) <=> (S)-4-Amino-5-oxopentanoate. Reaction R04109.
Step 3: (S)-4-Amino-5-oxopentanoate <=> 5-Aminolevulinate. Reaction R02272.
Step 4: 5-Aminolevulinate <=> Porphobilinogen. 2 5-Aminolevulinate <=> Porphobilinogen + 2 H2O (R00036, EC 4.2.1.24). Catalysed by porphobilinogen synthase: hemB (LF885_01705).
Step 5: Porphobilinogen <=> Hydroxymethylbilane. 4 Porphobilinogen + H2O <=> Hydroxymethylbilane + 4 Ammonia (R00084, EC 2.5.1.61). Catalysed by hydroxymethylbilane synthase: hemC (LF885_04400).
Step 6: Hydroxymethylbilane <=> Uroporphyrinogen III. Reaction R03165.
Step 7: Uroporphyrinogen III <=> Coproporphyrinogen III. Uroporphyrinogen III <=> Coproporphyrinogen III + 4 CO2 (R03197, EC 4.1.1.37). Catalysed by uroporphyrinogen decarboxylase: hemE (LF885_04985).
Step 8: Coproporphyrinogen III <=> Protoporphyrinogen IX. Coproporphyrinogen III + Oxygen <=> Protoporphyrinogen IX + 2 CO2 + 2 H2O (R03220, EC 1.3.3.3). Catalysed by coproporphyrinogen III oxidase: hemF (LF885_05360).
Step 9: Protoporphyrinogen IX => Protoporphyrin. Protoporphyrinogen IX + 3 Acceptor <=> Protoporphyrin + 3 Reduced acceptor (R12605, EC 1.3.99.-). Catalysed by protoporphyrinogen IX oxidase: hemJ (LF885_04975).
Step 10: Protoporphyrin <=> Heme. Protoporphyrin + Fe2+ <=> Heme + 2 H+ (R00310, EC 4.98.1.1). Catalysed by protoporphyrin/coproporphyrin ferrochelatase: hemH (LF885_04980).

[Lysine biosynthesis, DAP aminotransferase pathway, aspartate => lysine (module M00527, partly present)]
Step 1: L-Aspartate <=> 4-Phospho-L-aspartate. Reaction R00480.
Step 2: 4-Phospho-L-aspartate <=> L-Aspartate 4-semialdehyde. L-Aspartate 4-semialdehyde + Orthophosphate + NADP+ <=> 4-Phospho-L-aspartate + NADPH + H+ (R02291, EC 1.2.1.11). Catalysed by aspartate-semialdehyde dehydrogenase: asd (LF885_03890).
Step 3: L-Aspartate 4-semialdehyde <=> (2S,4S)-4-Hydroxy-2,3,4,5-tetrahydrodipicolinate. L-Aspartate 4-semialdehyde + Pyruvate <=> (2S,4S)-4-Hydroxy-2,3,4,5-tetrahydrodipicolinate + H2O (R10147, EC 4.3.3.7). Catalysed by 4-hydroxy-tetrahydrodipicolinate synthase: dapA (LF885_00410).
Step 4: (2S,4S)-4-Hydroxy-2,3,4,5-tetrahydrodipicolinate <=> 2,3,4,5-Tetrahydrodipicolinate. 2,3,4,5-Tetrahydrodipicolinate + NAD+ + H2O <=> (2S,4S)-4-Hydroxy-2,3,4,5-tetrahydrodipicolinate + NADH + H+ (R04198, EC 1.17.1.8). Catalysed by 4-hydroxy-tetrahydrodipicolinate reductase: dapB (LF885_02430). Alternatively: 2,3,4,5-Tetrahydrodipicolinate + NADP+ + H2O <=> (2S,4S)-4-Hydroxy-2,3,4,5-tetrahydrodipicolinate + NADPH + H+ (R04199, EC 1.17.1.8). Catalysed by 4-hydroxy-tetrahydrodipicolinate reductase: dapB.
Step 5: 2,3,4,5-Tetrahydrodipicolinate <=> LL-2,6-Diaminoheptanedioate. Reaction R07613.
Step 6: LL-2,6-Diaminoheptanedioate <=> meso-2,6-Diaminoheptanedioate (R02735, EC 5.1.1.7). Catalysed by diaminopimelate epimerase: dapF (LF885_05785).
Step 7: meso-2,6-Diaminoheptanedioate <=> L-Lysine. Reaction R00451.

[Ubiquinone biosynthesis, O2-independent, prokaryotes, chorismate (+ polyprenyl-PP) => ubiquinol (module M00989, partly present)]
Step 1: Chorismate <=> 4-Hydroxybenzoate. Reaction R01302.
Step 2: 4-Hydroxybenzoate + all-trans-Polyprenyl diphosphate <=> 4-Hydroxy-3-polyprenylbenzoate. all-trans-Polyprenyl diphosphate + 4-Hydroxybenzoate <=> 4-Hydroxy-3-polyprenylbenzoate + Diphosphate (R05000, EC 2.5.1.39). Catalysed by 4-hydroxybenzoate polyprenyltransferase: ubiA (LF885_04410).
Step 3: 4-Hydroxy-3-polyprenylbenzoate <=> 2-Polyprenylphenol. 2-Polyprenylphenol + CO2 <=> 4-Hydroxy-3-polyprenylbenzoate (R04985, EC 4.1.1.98). Catalysed by 4-hydroxy-3-polyprenylbenzoate decarboxylase: LF885_02590.
Step 4: 2-Polyprenylphenol <=> 2-Polyprenyl-6-hydroxyphenol. Reaction R13439.
Step 5: 2-Polyprenyl-6-hydroxyphenol <=> 2-Polyprenyl-6-methoxyphenol. 2-Polyprenyl-6-hydroxyphenol + S-Adenosyl-L-methionine <=> 2-Polyprenyl-6-methoxyphenol + S-Adenosyl-L-homocysteine (R08769, EC 2.1.1.222). Catalysed by 2-polyprenyl-6-hydroxyphenyl methylase / 3-demethylubiquinone-9 3-methyltransferase: ubiG (LF885_02350).
Step 6: 2-Polyprenyl-6-methoxyphenol <=> 2-Methoxy-6-all-trans-polyprenyl-1,4-benzoquinol. Reaction R13440.
Step 7: 2-Methoxy-6-all-trans-polyprenyl-1,4-benzoquinol <=> 5-Methoxy-2-methyl-3-(all-trans-polyprenyl)benzene-1,4-diol. S-Adenosyl-L-methionine + 2-Methoxy-6-all-trans-polyprenyl-1,4-benzoquinol <=> S-Adenosyl-L-homocysteine + 5-Methoxy-2-methyl-3-(all-trans-polyprenyl)benzene-1,4-diol (R09737, EC 2.1.1.201). Catalysed by demethylmenaquinone methyltransferase / 2-methoxy-6-polyprenyl-1,4-benzoquinol methylase: ubiE (LF885_04665).
Step 8: 5-Methoxy-2-methyl-3-(all-trans-polyprenyl)benzene-1,4-diol <=> 3-Demethylubiquinol. Reaction R13441.
Step 9: 3-Demethylubiquinol <=> Ubiquinol. S-Adenosyl-L-methionine + 3-Demethylubiquinol <=> S-Adenosyl-L-homocysteine + Ubiquinol (R12657, EC 2.1.1.64). Catalysed by 2-polyprenyl-6-hydroxyphenyl methylase / 3-demethylubiquinone-9 3-methyltransferase: ubiG.

[Further reactions]
  Isopentenyl diphosphate <=> Dimethylallyl diphosphate (R01123, EC 5.3.3.2). Catalysed by isopentenyl-diphosphate Delta-isomerase: idi (LF885_06550).
  3-Methyl-2-oxobutanoic acid <=> L-Valine. L-Valine + 2-Oxoglutarate <=> 3-Methyl-2-oxobutanoic acid + L-Glutamate (R01214, EC 2.6.1.42). Catalysed by branched-chain amino acid aminotransferase: LF885_00415.
  (S)-3-Methyl-2-oxopentanoic acid <=> L-Isoleucine. L-Isoleucine + 2-Oxoglutarate <=> (S)-3-Methyl-2-oxopentanoic acid + L-Glutamate (R02199, EC 2.6.1.42). Catalysed by branched-chain amino acid aminotransferase: LF885_00415.
  Glycine <=> Ammonia. Glycine + Tetrahydrofolate + NAD+ <=> 5,10-Methylenetetrahydrofolate + Ammonia + CO2 + NADH + H+ (R01221, EC 1.4.1.27). Catalysed by dihydrolipoyl dehydrogenase: lpdA (LF885_00695), lpdA (LF885_04450).
  Demethylmenaquinol <=> Menaquinol. Demethylmenaquinol + S-Adenosyl-L-methionine <=> Menaquinol + S-Adenosyl-L-homocysteine (R09736, EC 2.1.1.163). Catalysed by demethylmenaquinone methyltransferase / 2-methoxy-6-polyprenyl-1,4-benzoquinol methylase: ubiE.
  Glycine <=> 5-Aminolevulinate. Succinyl-CoA + Glycine <=> 5-Aminolevulinate + CoA + CO2 (R00830, EC 2.3.1.37). Catalysed by 5-aminolevulinate synthase: hemA (LF885_06255).
  Anthraniloyl-CoA <=> 2-Methylquinolin-4-ol. Anthraniloyl-CoA + 2 Malonyl-CoA <=> 2-Methylquinolin-4-ol + 3 CO2 + 3 CoA (R12049, EC 2.3.1.-). Catalysed by acyl carrier protein: acpP (LF885_03495).
  L-Methionine <=> S-Adenosyl-L-methionine. Orthophosphate + Diphosphate + S-Adenosyl-L-methionine <=> ATP + L-Methionine + H2O (R00177, EC 2.5.1.6). Catalysed by S-adenosylmethionine synthetase: metK (LF885_05430).
  Citrate <=> cis-Aconitate. Citrate <=> cis-Aconitate + H2O (R01325, EC 4.2.1.3). Catalysed by aconitate hydratase A / 2-methylisocitrate dehydratase: acnA (LF885_07005).
  cis-Aconitate <=> Isocitrate. Isocitrate <=> cis-Aconitate + H2O (R01900, EC 4.2.1.3). Catalysed by aconitate hydratase A / 2-methylisocitrate dehydratase: acnA.
  (S)-Malate <=> Oxaloacetate. (S)-Malate + NAD+ <=> Oxaloacetate + NADH + H+ (R00342, EC 1.1.1.37). Catalysed by malate dehydrogenase: mdh (LF885_04150).
  trans,trans-Farnesyl diphosphate <=> di-trans,poly-cis-Undecaprenyl diphosphate. trans,trans-Farnesyl diphosphate + 8 Isopentenyl diphosphate <=> di-trans,poly-cis-Undecaprenyl diphosphate + 8 Diphosphate (R06447, EC 2.5.1.31). Catalysed by undecaprenyl diphosphate synthase: uppS (LF885_00430).
  Acyl-carrier protein + Malonyl-CoA <=> Malonyl-[acyl-carrier protein]. Malonyl-CoA + Acyl-carrier protein <=> CoA + Malonyl-[acyl-carrier protein] (R01626, EC 2.3.1.39). Catalysed by [acyl-carrier-protein] S-malonyltransferase: fabD (LF885_03425).
  Malonyl-CoA <=> Dodecanoyl-[acyl-carrier protein]. Malonyl-CoA + Acetyl-CoA <=> Dodecanoyl-[acyl-carrier protein] (R11671). Catalysed by 3-oxoacyl-[acyl-carrier protein] reductase: fabG (LF885_04415); [acyl-carrier-protein] S-malonyltransferase: fabD.
  Pyruvate <=> Acetyl-CoA. Pyruvate + CoA + NAD+ <=> Acetyl-CoA + CO2 + NADH + H+ (R00209, EC 1.2.1.104). Catalysed by pyruvate dehydrogenase E1 component subunit alpha: pdhA (LF885_00090); dihydrolipoyl dehydrogenase: lpdA; pyruvate dehydrogenase E2 component (dihydrolipoyllysine-residue acetyltransferase): LF885_03715.
  Dimethylallyl diphosphate <=> tRNA containing 6-isopentenyladenosine. Dimethylallyl diphosphate + tRNA adenine <=> Diphosphate + tRNA containing 6-isopentenyladenosine (R01122, EC 2.5.1.75). Catalysed by tRNA dimethylallyltransferase: miaA (LF885_03660).
  2-Oxoglutarate <=> Succinyl-CoA. 2-Oxoglutarate + CoA + NAD+ <=> Succinyl-CoA + CO2 + NADH + H+ (R08549, EC 1.2.1.105). Catalysed by dihydrolipoyl dehydrogenase: lpdA; 2-oxoglutarate dehydrogenase E2 component (dihydrolipoamide succinyltransferase): odhB (LF885_03390).
  Uroporphyrinogen I <=> Coproporphyrinogen I. Uroporphyrinogen I <=> Coproporphyrinogen I + 4 CO2 (R04972, EC 4.1.1.37). Catalysed by uroporphyrinogen decarboxylase: hemE.
  Heme <=> Heme O. Heme + H2O + trans,trans-Farnesyl diphosphate <=> Heme O + Diphosphate (R07411, EC 2.5.1.141). Catalysed by heme o synthase: cyoE (LF885_06700).
  2-Oxo-5-methylthiopentanoic acid <=> Homomethionine. 2-Oxo-5-methylthiopentanoic acid + L-Amino acid <=> Homomethionine + 2-Oxo acid (R08622, EC 2.6.1.-). Catalysed by branched-chain amino acid aminotransferase: LF885_00415.
  ADP <=> ATP. ATP + NDP <=> ADP + Nucleoside triphosphate (R00331, EC 2.7.4.6). Catalysed by nucleoside-diphosphate kinase: ndk (LF885_04785).
  D-Ribulose 5-phosphate <=> D-Xylulose 5-phosphate (R01529, EC 5.1.3.1). Catalysed by ribulose-phosphate 3-epimerase: rpe (LF885_00195).
  2-Polyprenyl-6-methoxy-1,4-benzoquinone <=> 2-Polyprenyl-3-methyl-6-methoxy-1,4-benzoquinone. 2-Polyprenyl-6-methoxy-1,4-benzoquinone + S-Adenosyl-L-methionine <=> 2-Polyprenyl-3-methyl-6-methoxy-1,4-benzoquinone + S-Adenosyl-L-homocysteine (R08774). Catalysed by demethylmenaquinone methyltransferase / 2-methoxy-6-polyprenyl-1,4-benzoquinol methylase: ubiE.
  D-Glyceraldehyde 3-phosphate + D-Fructose 6-phosphate <=> D-Erythrose 4-phosphate + D-Xylulose 5-phosphate. D-Fructose 6-phosphate + D-Glyceraldehyde 3-phosphate <=> D-Erythrose 4-phosphate + D-Xylulose 5-phosphate (R01067, EC 2.2.1.1). Catalysed by transketolase: tkt (LF885_00025).
  D-Glyceraldehyde 3-phosphate + Sedoheptulose 7-phosphate <=> D-Xylulose 5-phosphate + D-Ribose 5-phosphate. Sedoheptulose 7-phosphate + D-Glyceraldehyde 3-phosphate <=> D-Ribose 5-phosphate + D-Xylulose 5-phosphate (R01641, EC 2.2.1.1). Catalysed by transketolase: tkt.
  D-Ribose 5-phosphate <=> D-Ribulose 5-phosphate (R01056, EC 5.3.1.6). Catalysed by ribose 5-phosphate isomerase B: rpiB (LF885_05100).
  D-Glyceraldehyde 3-phosphate + Sedoheptulose 7-phosphate <=> D-Erythrose 4-phosphate + D-Fructose 6-phosphate. Sedoheptulose 7-phosphate + D-Glyceraldehyde 3-phosphate <=> D-Erythrose 4-phosphate + D-Fructose 6-phosphate (R08575, EC 2.2.1.2). Catalysed by transaldolase: fsa (LF885_04760).
  2-Oxoadipate <=> Glutaryl-CoA. 2-Oxoadipate + CoA + NAD+ <=> Glutaryl-CoA + CO2 + NADH + H+ (R01933, EC 1.2.1.-). Catalysed by dihydrolipoyl dehydrogenase: lpdA; 2-oxoglutarate dehydrogenase E2 component (dihydrolipoamide succinyltransferase): odhB.
  Propanoyl-CoA <=> (S)-Methylmalonyl-CoA. ATP + Propanoyl-CoA + HCO3- <=> ADP + Orthophosphate + (S)-Methylmalonyl-CoA (R01859, EC 6.4.1.3). Catalysed by propionyl-CoA carboxylase beta subunit: LF885_00190.
  (S)-Malate <=> Fumarate. (S)-Malate <=> Fumarate + H2O (R01082, EC 4.2.1.2). Catalysed by fumarate hydratase, class II: fumC (LF885_04265).
  alpha-D-Glucose 6-phosphate <=> beta-D-Glucose 6-phosphate (R02739, EC 5.3.1.9). Catalysed by glucose-6-phosphate isomerase: LF885_03320.
  alpha-D-Glucose 6-phosphate <=> beta-D-Fructose 6-phosphate (R02740, EC 5.3.1.9). Catalysed by glucose-6-phosphate isomerase: LF885_03320.
  alpha-D-Glucose 6-phosphate <=> D-Fructose 6-phosphate (R13199, EC 5.3.1.9). Catalysed by glucose-6-phosphate isomerase: LF885_03320.
  D-Glucose 6-phosphate <=> D-Fructose 6-phosphate (R00771, EC 5.3.1.9). Catalysed by glucose-6-phosphate isomerase: LF885_03320.
  Succinate <=> Succinyl-CoA. ATP + Succinate + CoA <=> ADP + Orthophosphate + Succinyl-CoA (R00405, EC 6.2.1.5). Catalysed by succinyl-CoA synthetase alpha subunit: sucD (LF885_03325); succinyl-CoA synthetase beta subunit: sucC (LF885_03340).
  Succinate <=> Fumarate. Quinone + Succinate <=> Hydroquinone + Fumarate (R02164, EC 1.3.5.1). Catalysed by succinate dehydrogenase flavoprotein subunit: sdhA (LF885_04225); succinate dehydrogenase cytochrome b subunit: sdhC (LF885_04235); succinate dehydrogenase membrane anchor subunit: sdhD (LF885_04230).
  Fe-coproporphyrin III <=> Coproporphyrin III. Fe-coproporphyrin III + 2 H+ <=> Coproporphyrin III + Fe2+ (R11329, EC 4.99.1.9). Catalysed by protoporphyrin/coproporphyrin ferrochelatase: hemH.
  Aminofructose 6-phosphate <=> Iminoerythrose 4-phosphate. Aminofructose 6-phosphate + D-Ribose 5-phosphate <=> Iminoerythrose 4-phosphate + Sedoheptulose 7-phosphate (R06590, EC 2.2.1.1). Catalysed by transketolase: tkt.
  AMP <=> ADP. ATP + AMP <=> 2 ADP (R00127, EC 2.7.4.3). Catalysed by adenylate kinase: LF885_05620.
  L-Leucine <=> 4-Methyl-2-oxopentanoate. L-Leucine + 2-Oxoglutarate <=> 4-Methyl-2-oxopentanoate + L-Glutamate (R01090, EC 2.6.1.42). Catalysed by branched-chain amino acid aminotransferase: LF885_00415.
  Apo-[acyl-carrier protein] <=> Acyl-carrier protein. CoA + Apo-[acyl-carrier protein] <=> Adenosine 3',5'-bisphosphate + Acyl-carrier protein (R01625, EC 2.7.8.7). Catalysed by holo-[acyl-carrier protein] synthase: acpS (LF885_04650).
  1-(5-Phospho-D-ribosyl)-5-amino-4-imidazolecarboxylate <=> 1-(5'-Phosphoribosyl)-5-amino-4-(N-succinocarboxamide)-imidazole. ATP + 1-(5-Phospho-D-ribosyl)-5-amino-4-imidazolecarboxylate + L-Aspartate <=> ADP + Orthophosphate + 1-(5'-Phosphoribosyl)-5-amino-4-(N-succinocarboxamide)-imidazole (R04591, EC 6.3.2.6). Catalysed by phosphoribosylaminoimidazole-succinocarboxamide synthase: LF885_03540.
  2-Octaprenyl-6-methoxy-1,4-benzoquinone <=> 2-Octaprenyl-3-methyl-6-methoxy-1,4-benzoquinone. 2-Octaprenyl-6-methoxy-1,4-benzoquinone + S-Adenosyl-L-methionine <=> 2-Octaprenyl-3-methyl-6-methoxy-1,4-benzoquinone + S-Adenosyl-L-homocysteine (R04990). Catalysed by demethylmenaquinone methyltransferase / 2-methoxy-6-polyprenyl-1,4-benzoquinol methylase: ubiE.
  2-Octaprenyl-3-methyl-5-hydroxy-6-methoxy-1,4-benzoquinone <=> Ubiquinone-8. 2-Octaprenyl-3-methyl-5-hydroxy-6-methoxy-1,4-benzoquinone + S-Adenosyl-L-methionine <=> Ubiquinone-8 + S-Adenosyl-L-homocysteine (R05614, EC 2.1.1.64). Catalysed by 2-polyprenyl-6-hydroxyphenyl methylase / 3-demethylubiquinone-9 3-methyltransferase: ubiG.
  Enzyme N6-(dihydrolipoyl)lysine + NAD+ <=> Enzyme N6-(lipoyl)lysine + NADH + H+ (R07618, EC 1.8.1.4). Catalysed by dihydrolipoyl dehydrogenase: lpdA.

[Other genes on the map]
  ppdK (LF885_04710): pyruvate, orthophosphate dikinase [K01006; EC 2.7.9.1]
